Transport, periplasmatic in Escherichia coli E2348 69 (part 4 of 6)
Subsystem of AGORA2 Escherichia coli E2348 69, a genome-scale metabolic model of Escherichia coli E2348 69, version 2.01. It holds 1136 reactions.

566. glycolate transport via proton symport, reversible, periplasmatic (GLYCLTt2rpp)
   glycolate [periplasm] + proton [periplasm] <-> glycolate [cytosol] + proton [cytosol]

567. Gly-Cys diffusion extracellular to periplasm (GLYCYStex)
   Gly-Cys [extracellular space] <-> Gly-Cys [periplasm]

568. Gly-Cys ABC transporter, periplasmatic (GLYCYSabcpp)
   ATP [cytosol] + Gly-Cys [periplasm] + Water [cytosol] -> ADP [cytosol] + Gly-Cys [cytosol] + proton [cytosol] + hydrogenphosphate [cytosol]

569. Glycerol diffusion extracellular to periplasm (GLYCtex)
   Glycerol [extracellular space] <-> Glycerol [periplasm]

570. Glycerol Transport via Channel, periplasmatic (GLYCtpp)
   Glycerol [cytosol] <-> Glycerol [periplasm]

571. Glycyl-L-glutamine diffusion extracellular to periplasm (GLYGLNtex)
   Glycyl-L-glutamine [extracellular space] <-> Glycyl-L-glutamine [periplasm]

572. Glycyl-L-glutamine transport via ABC system, periplasmatic (GLYGLNabcpp)
   ATP [cytosol] + Glycyl-L-glutamine [periplasm] + Water [cytosol] -> ADP [cytosol] + Glycyl-L-glutamine [cytosol] + proton [cytosol] + hydrogenphosphate [cytosol]

573. Glycyl-L-glutamate diffusion extracellular to periplasm (GLYGLUtex)
   Glycyl-L-glutamate [extracellular space] <-> Glycyl-L-glutamate [periplasm]

574. Glycyl-L-glutamate transport via ABC system, periplasmatic (GLYGLUabcpp)
   ATP [cytosol] + Glycyl-L-glutamate [periplasm] + Water [cytosol] -> ADP [cytosol] + Glycyl-L-glutamate [cytosol] + proton [cytosol] + hydrogenphosphate [cytosol]

575. Glycylleucine diffusion extracellular to periplasm (GLYLEUtex)
   Glycylleucine [extracellular space] <-> Glycylleucine [periplasm]

576. Transport of Glycylleucine by the Apical Pept1 Amino Acid Transporters, periplasmatic (GLYLEUPEPT1tcpp)
   Glycylleucine [periplasm] + proton [periplasm] -> Glycylleucine [cytosol] + proton [cytosol]

577. Glycyl-L-methionine diffusion extracellular to periplasm (GLYMETtex)
   Glycyl-L-methionine [extracellular space] <-> Glycyl-L-methionine [periplasm]

578. Glycyl-L-methionine transport via ABC system, periplasmatic (GLYMETabcpp)
   ATP [cytosol] + Glycyl-L-methionine [periplasm] + Water [cytosol] -> ADP [cytosol] + Glycyl-L-methionine [cytosol] + proton [cytosol] + hydrogenphosphate [cytosol]

579. Glycylphenylalanine diffusion extracellular to periplasm (GLYPHEtex)
   Glycylphenylalanine [extracellular space] <-> Glycylphenylalanine [periplasm]

580. Glycyl-L-phenylalanine transport via ABC system, periplasmatic (GLYPHEabcpp)
   ATP [cytosol] + Glycylphenylalanine [periplasm] + Water [cytosol] -> ADP [cytosol] + Glycylphenylalanine [cytosol] + proton [cytosol] + hydrogenphosphate [cytosol]

581. Glycylproline diffusion extracellular to periplasm (GLYPROtex)
   Glycylproline [extracellular space] <-> Glycylproline [periplasm]

582. Glycyl-L-proline transport via ABC system, periplasmatic (GLYPROabcpp)
   ATP [cytosol] + Glycylproline [periplasm] + Water [cytosol] -> ADP [cytosol] + Glycylproline [cytosol] + proton [cytosol] + hydrogenphosphate [cytosol]

583. Glycyl-L-tyrosine diffusion extracellular to periplasm (GLYTYRtex)
   Glycyl-L-tyrosine [extracellular space] <-> Glycyl-L-tyrosine [periplasm]

584. Glycyl-L-tyrosine transport via ABC system, periplasmatic (GLYTYRabcpp)
   ATP [cytosol] + Glycyl-L-tyrosine [periplasm] + Water [cytosol] -> ADP [cytosol] + Glycyl-L-tyrosine [cytosol] + proton [cytosol] + hydrogenphosphate [cytosol]

585. Glycine diffusion extracellular to periplasm (GLYtex)
   Glycine [extracellular space] <-> Glycine [periplasm]

586. Glycine Reversible Transport via Proton Symport, periplasmatic (GLYt2rpp)
   Glycine [periplasm] + proton [periplasm] <-> Glycine [cytosol] + proton [cytosol]

587. Gemfibrozil 1-O-Beta-Glucuronide diffusion extracellular to periplasm (GMFL_GLCtex)
   Gemfibrozil 1-O-Beta-Glucuronide [extracellular space] <-> Gemfibrozil 1-O-Beta-Glucuronide [periplasm]

588. Glucuronate transport in via proton symport Gemfibrozil 1-O-Beta-Glucuronide, periplasmatic (GMFL_GLCt2pp)
   Gemfibrozil 1-O-Beta-Glucuronide [periplasm] + proton [periplasm] -> Gemfibrozil 1-O-Beta-Glucuronide [cytosol] + proton [cytosol]

589. M3 Glucuronide diffusion extracellular to periplasm (GMFL_MIII_GLCtex)
   M3 Glucuronide [extracellular space] <-> M3 Glucuronide [periplasm]

590. Glucuronate transport in via proton symport M3 Glucuronide, periplasmatic (GMFL_MIII_GLCt2pp)
   M3 Glucuronide [periplasm] + proton [periplasm] -> M3 Glucuronide [cytosol] + proton [cytosol]

591. beta-glucuronidase reaction product export Gemfibrozil M3 (Benzoic Acid Metabolite), periplasmatic (GMFL_MIIItepp)
   Gemfibrozil M3 (Benzoic Acid Metabolite) [cytosol] -> Gemfibrozil M3 (Benzoic Acid Metabolite) [periplasm]

592. Gemfibrozil M3 (Benzoic Acid Metabolite) diffusion extracellular to periplasm (GMFL_MIIItex)
   Gemfibrozil M3 (Benzoic Acid Metabolite) [extracellular space] <-> Gemfibrozil M3 (Benzoic Acid Metabolite) [periplasm]

593. M2 Glucuronide diffusion extracellular to periplasm (GMFL_MII_GLCtex)
   M2 Glucuronide [extracellular space] <-> M2 Glucuronide [periplasm]

594. Glucuronate transport in via proton symport M2 Glucuronide, periplasmatic (GMFL_MII_GLCt2pp)
   M2 Glucuronide [periplasm] + proton [periplasm] -> M2 Glucuronide [cytosol] + proton [cytosol]

595. beta-glucuronidase reaction product export Gemfibrozil M2 (Benzyl Alcohol Metabolite), periplasmatic (GMFL_MIItepp)
   Gemfibrozil M2 (Benzyl Alcohol Metabolite) [cytosol] -> Gemfibrozil M2 (Benzyl Alcohol Metabolite) [periplasm]

596. Gemfibrozil M2 (Benzyl Alcohol Metabolite) diffusion extracellular to periplasm (GMFL_MIItex)
   Gemfibrozil M2 (Benzyl Alcohol Metabolite) [extracellular space] <-> Gemfibrozil M2 (Benzyl Alcohol Metabolite) [periplasm]

597. M1 Glucuronide diffusion extracellular to periplasm (GMFL_MI_GLCtex)
   M1 Glucuronide [extracellular space] <-> M1 Glucuronide [periplasm]

598. Glucuronate transport in via proton symport M1 Glucuronide, periplasmatic (GMFL_MI_GLCt2pp)
   M1 Glucuronide [periplasm] + proton [periplasm] -> M1 Glucuronide [cytosol] + proton [cytosol]

599. beta-glucuronidase reaction product export Gemfibrozil M1 (4-Ring Hydroxylated Metabolite), periplasmatic (GMFL_MItepp)
   Gemfibrozil M1 (4-Ring Hydroxylated Metabolite) [cytosol] -> Gemfibrozil M1 (4-Ring Hydroxylated Metabolite) [periplasm]

600. Gemfibrozil M1 (4-Ring Hydroxylated Metabolite) diffusion extracellular to periplasm (GMFL_MItex)
   Gemfibrozil M1 (4-Ring Hydroxylated Metabolite) [extracellular space] <-> Gemfibrozil M1 (4-Ring Hydroxylated Metabolite) [periplasm]

601. beta-glucuronidase reaction product export Gemfibrozil, periplasmatic (GMFLtepp)
   Gemfibrozil [cytosol] -> Gemfibrozil [periplasm]

602. Gemfibrozil diffusion extracellular to periplasm (GMFLtex)
   Gemfibrozil [extracellular space] <-> Gemfibrozil [periplasm]

603. Guanosine diffusion extracellular to periplasm (GSNtex)
   Guanosine [extracellular space] <-> Guanosine [periplasm]

604. Guanosine Transport in via Proton Symport Reversible, periplasmatic (GSNt2rpp)
   Guanosine [periplasm] + proton [periplasm] <-> Guanosine [cytosol] + proton [cytosol]

605. glucuronide-thiomethyl-acetaminophen conjugate diffusion extracellular to periplasm (GTACMPtex)
   glucuronide-thiomethyl-acetaminophen conjugate [extracellular space] <-> glucuronide-thiomethyl-acetaminophen conjugate [periplasm]

606. Glucuronate transport in via proton symport glucuronide-thiomethyl-acetaminophen conjugate, periplasmatic (GTACMPt2pp)
   glucuronide-thiomethyl-acetaminophen conjugate [periplasm] + proton [periplasm] -> glucuronide-thiomethyl-acetaminophen conjugate [cytosol] + proton [cytosol]

607. Water diffusion extracellular to periplasm (H2Otex)
   Water [extracellular space] <-> Water [periplasm]

608. H2O Transport via Diffusion, periplasmatic (H2Otpp)
   Water [periplasm] <-> Water [cytosol]

609. hydrogen transport, periplasmatic (H2tdpp)
   Hydrogen [cytosol] <-> Hydrogen [periplasm]

610. Hydrogen diffusion extracellular to periplasm (H2tex)
   Hydrogen [extracellular space] <-> Hydrogen [periplasm]

611. Hexadecanoate (n-C16:0) diffusion extracellular to periplasm (HDCAtex)
   Hexadecanoate (n-C16:0) [extracellular space] <-> Hexadecanoate (n-C16:0) [periplasm]

612. Hexadecanoate transport via proton symport, periplasmatic (HDCAt2pp)
   proton [periplasm] + Hexadecanoate (n-C16:0) [periplasm] -> proton [cytosol] + Hexadecanoate (n-C16:0) [cytosol]

613. hexanesulfonate diffusion extracellular to periplasm (HEXStex)
   hexanesulfonate [extracellular space] <-> hexanesulfonate [periplasm]

614. hexanesulfonate transport via ABC system, periplasmatic (HEXSabcpp)
   ATP [cytosol] + Water [cytosol] + hexanesulfonate [periplasm] -> ADP [cytosol] + proton [cytosol] + hexanesulfonate [cytosol] + hydrogenphosphate [cytosol]

615. Mercury (Hg+2) ABC transporter, periplasmatic (HG2abcpp)
   ATP [cytosol] + Water [cytosol] + Hg2+ [cytosol] -> ADP [cytosol] + proton [cytosol] + Hg2+ [periplasm] + hydrogenphosphate [cytosol]

616. Hg2+ diffusion extracellular to periplasm (HG2tex)
   Hg2+ [extracellular space] <-> Hg2+ [periplasm]

617. L-histidine diffusion extracellular to periplasm (HIS_Ltex)
   L-histidine [extracellular space] <-> L-histidine [periplasm]

618. Transport of L-Histidine by Y+ Transporter, periplasmatic (HISCAT1pp)
   L-histidine [cytosol] <-> L-histidine [periplasm]

619. L-histidine transport via ABC system, periplasmatic (HISabcpp), EC 3.6.3.21
   ATP [cytosol] + Water [cytosol] + L-histidine [periplasm] -> ADP [cytosol] + proton [cytosol] + L-histidine [cytosol] + hydrogenphosphate [cytosol]

620. L histidine transport in via proton symport, periplasmatic (HISt2pp)
   proton [periplasm] + L-histidine [periplasm] -> proton [cytosol] + L-histidine [cytosol]

621. Hesperetin 3,7-Diglucuronide diffusion extracellular to periplasm (HST_37_DIGLCtex)
   Hesperetin 3,7-Diglucuronide [extracellular space] <-> Hesperetin 3,7-Diglucuronide [periplasm]

622. Glucuronate transport in via proton symport Hesperetin 3 7-Diglucuronide, periplasmatic (HST_37_DIGLCt2pp)
   proton [periplasm] + Hesperetin 3,7-Diglucuronide [periplasm] -> proton [cytosol] + Hesperetin 3,7-Diglucuronide [cytosol]

623. Hesperetin 3-O-Glucuronide 7-Sulfate diffusion extracellular to periplasm (HST_3GLC_7Stex)
   Hesperetin 3-O-Glucuronide 7-Sulfate [extracellular space] <-> Hesperetin 3-O-Glucuronide 7-Sulfate [periplasm]

624. Glucuronate transport in via proton symport Hesperetin 3-O-Glucuronide 7-Sulfate, periplasmatic (HST_3GLC_7St2pp)
   proton [periplasm] + Hesperetin 3-O-Glucuronide 7-Sulfate [periplasm] -> proton [cytosol] + Hesperetin 3-O-Glucuronide 7-Sulfate [cytosol]

625. Hesperetin 3-O-Glucuronide (Aglycone Of Hesperidin) diffusion extracellular to periplasm (HST_3_GLCtex)
   Hesperetin 3-O-Glucuronide (Aglycone Of Hesperidin) [extracellular space] <-> Hesperetin 3-O-Glucuronide (Aglycone Of Hesperidin) [periplasm]

626. Glucuronate transport in via proton symport Hesperetin 3-O-Glucuronide (Aglycone Of Hesperidin), periplasmatic (HST_3_GLCt2pp)
   proton [periplasm] + Hesperetin 3-O-Glucuronide (Aglycone Of Hesperidin) [periplasm] -> proton [cytosol] + Hesperetin 3-O-Glucuronide (Aglycone Of Hesperidin) [cytosol]

627. beta-glucuronidase reaction product export Hesperetin 3-O-Glucuronide (Aglycone Of Hesperidin), periplasmatic (HST_3_GLCtepp)
   Hesperetin 3-O-Glucuronide (Aglycone Of Hesperidin) [cytosol] -> Hesperetin 3-O-Glucuronide (Aglycone Of Hesperidin) [periplasm]

628. beta-glucuronidase reaction product export Hesperetin 3-O-Sulfate, periplasmatic (HST_3_Stepp)
   Hesperetin 3-O-Sulfate [cytosol] -> Hesperetin 3-O-Sulfate [periplasm]

629. Hesperetin 3-O-Sulfate diffusion extracellular to periplasm (HST_3_Stex)
   Hesperetin 3-O-Sulfate [extracellular space] <-> Hesperetin 3-O-Sulfate [periplasm]

630. Hesperetin 7-O-Glucuronide 3-Sulfate diffusion extracellular to periplasm (HST_7GLC_3Stex)
   Hesperetin 7-O-Glucuronide 3-Sulfate [extracellular space] <-> Hesperetin 7-O-Glucuronide 3-Sulfate [periplasm]

631. Glucuronate transport in via proton symport Hesperetin 7-O-Glucuronide 3-Sulfate, periplasmatic (HST_7GLC_3St2pp)
   proton [periplasm] + Hesperetin 7-O-Glucuronide 3-Sulfate [periplasm] -> proton [cytosol] + Hesperetin 7-O-Glucuronide 3-Sulfate [cytosol]

632. Hesperetin 7-O-Glucuronide (Aglycone Of Hesperidin) diffusion extracellular to periplasm (HST_7_GLCtex)
   Hesperetin 7-O-Glucuronide (Aglycone Of Hesperidin) [extracellular space] <-> Hesperetin 7-O-Glucuronide (Aglycone Of Hesperidin) [periplasm]

633. Glucuronate transport in via proton symport Hesperetin 7-O-Glucuronide (Aglycone Of Hesperidin), periplasmatic (HST_7_GLCt2pp)
   proton [periplasm] + Hesperetin 7-O-Glucuronide (Aglycone Of Hesperidin) [periplasm] -> proton [cytosol] + Hesperetin 7-O-Glucuronide (Aglycone Of Hesperidin) [cytosol]

634. beta-glucuronidase reaction product export Hesperetin 7-O-Glucuronide (Aglycone Of Hesperidin), periplasmatic (HST_7_GLCtepp)
   Hesperetin 7-O-Glucuronide (Aglycone Of Hesperidin) [cytosol] -> Hesperetin 7-O-Glucuronide (Aglycone Of Hesperidin) [periplasm]

635. beta-glucuronidase reaction product export Hesperetin 7-O-Sulfate, periplasmatic (HST_7_Stepp)
   Hesperetin 7-O-Sulfate [cytosol] -> Hesperetin 7-O-Sulfate [periplasm]

636. Hesperetin 7-O-Sulfate diffusion extracellular to periplasm (HST_7_Stex)
   Hesperetin 7-O-Sulfate [extracellular space] <-> Hesperetin 7-O-Sulfate [periplasm]

637. beta-glucuronidase reaction product export Hesperetin, periplasmatic (HSTtepp)
   Hesperetin [cytosol] -> Hesperetin [periplasm]

638. Hesperetin diffusion extracellular to periplasm (HSTtex)
   Hesperetin [extracellular space] <-> Hesperetin [periplasm]

639. Hypoxanthine diffusion extracellular to periplasm (HXANtex)
   Hypoxanthine [extracellular space] <-> Hypoxanthine [periplasm]

640. Hypoxanthine transport irreversible, periplasmatic (HYXNtipp)
   Hypoxanthine [periplasm] -> Hypoxanthine [cytosol]

641. proton diffusion extracellular to periplasm (Htex)
   proton [extracellular space] <-> proton [periplasm]

642. ibuprofen acyl glucuronide diffusion extracellular to periplasm (IBUPGLUCtex)
   ibuprofen acyl glucuronide [extracellular space] <-> ibuprofen acyl glucuronide [periplasm]

643. Glucuronate transport in via proton symport ibuprofen acyl glucuronide, periplasmatic (IBUPGLUCt2pp)
   proton [periplasm] + ibuprofen acyl glucuronide [periplasm] -> proton [cytosol] + ibuprofen acyl glucuronide [cytosol]

644. beta-glucuronidase reaction product export ibuprofen-S, periplasmatic (IBUP_Stepp)
   ibuprofen-S [cytosol] -> ibuprofen-S [periplasm]

645. ibuprofen-S diffusion extracellular to periplasm (IBUP_Stex)
   ibuprofen-S [extracellular space] <-> ibuprofen-S [periplasm]

646. L-Idonate diffusion extracellular to periplasm (IDON_Ltex)
   L-Idonate [extracellular space] <-> L-Idonate [periplasm]

647. L-idonate transport via proton symport, reversible, periplasmatic (IDONt2rpp), EC 3.6.3
   proton [periplasm] + L-Idonate [periplasm] <-> proton [cytosol] + L-Idonate [cytosol]

648. L-isoleucine diffusion extracellular to periplasm (ILE_Ltex)
   L-isoleucine [extracellular space] <-> L-isoleucine [periplasm]

649. L-isoleucine transport via ABC system, periplasmatic (ILEabcpp)
   ATP [cytosol] + Water [cytosol] + L-isoleucine [periplasm] -> ADP [cytosol] + proton [cytosol] + L-isoleucine [cytosol] + hydrogenphosphate [cytosol]

650. L-isoleucine reversible transport via proton symport, periplasmatic (ILEt2rpp)
   proton [periplasm] + L-isoleucine [periplasm] <-> proton [cytosol] + L-isoleucine [cytosol]

651. Indomethacin Glucuronide diffusion extracellular to periplasm (IMN_GLCtex)
   Indomethacin Glucuronide [extracellular space] <-> Indomethacin Glucuronide [periplasm]

652. Glucuronate transport in via proton symport Indomethacin Glucuronide, periplasmatic (IMN_GLCt2pp)
   proton [periplasm] + Indomethacin Glucuronide [periplasm] -> proton [cytosol] + Indomethacin Glucuronide [cytosol]

653. beta-glucuronidase reaction product export Indomethacin, periplasmatic (IMNtepp)
   Indomethacin [cytosol] -> Indomethacin [periplasm]

654. Indomethacin diffusion extracellular to periplasm (IMNtex)
   Indomethacin [extracellular space] <-> Indomethacin [periplasm]

655. indole-3-acetate diffusion extracellular to periplasm (IND3ACtex)
   indole-3-acetate [extracellular space] <-> indole-3-acetate [periplasm]

656. Indole-3-acetate transport in via proton symport reversible, periplasmatic (IND3ACt2rpp)
   proton [periplasm] + indole-3-acetate [periplasm] <-> proton [cytosol] + indole-3-acetate [cytosol]

657. Indole diffusion extracellular to periplasm (INDOLEtex)
   Indole [extracellular space] <-> Indole [periplasm]

658. Indole transport via proton symport, reversible, periplasmatic (INDOLEt2rpp)
   proton [periplasm] + Indole [periplasm] <-> proton [cytosol] + Indole [cytosol]

659. Inosine diffusion extracellular to periplasm (INStex)
   Inosine [extracellular space] <-> Inosine [periplasm]

660. Inosine Transport in via Proton Symport, Reversible, periplasmatic (INSt2pp)
   proton [periplasm] + Inosine [periplasm] <-> proton [cytosol] + Inosine [cytosol]

661. Indanyl Glucuronide M1 diffusion extracellular to periplasm (INV_M1tex)
   Indanyl Glucuronide M1 [extracellular space] <-> Indanyl Glucuronide M1 [periplasm]

662. Glucuronate transport in via proton symport Indanyl Glucuronide M1, periplasmatic (INV_M1t2pp)
   proton [periplasm] + Indanyl Glucuronide M1 [periplasm] -> proton [cytosol] + Indanyl Glucuronide M1 [cytosol]

663. beta-glucuronidase reaction product export Indinavir, periplasmatic (INVtepp)
   Indinavir [cytosol] -> Indinavir [periplasm]

664. Indinavir diffusion extracellular to periplasm (INVtex)
   Indinavir [extracellular space] <-> Indinavir [periplasm]

665. Isethionic acid diffusion extracellular to periplasm (ISETACtex)
   Isethionic acid [extracellular space] <-> Isethionic acid [periplasm]

666. isethionate transport via ABC system, periplasmatic (ISETACabcpp)
   ATP [cytosol] + Water [cytosol] + Isethionic acid [periplasm] -> ADP [cytosol] + proton [cytosol] + Isethionic acid [cytosol] + hydrogenphosphate [cytosol]

667. Isoniazid diffusion extracellular to periplasm (ISNZDtex)
   Isoniazid [extracellular space] <-> Isoniazid [periplasm]

668. Isoniazid permease, periplasmatic (ISNZDppp)
   Isoniazid [periplasm] <-> Isoniazid [cytosol]

669. Isosorbide 5-Mononitrate 2-Beta-D-Glucuronide diffusion extracellular to periplasm (ISOSORBIDE_5MN_GLCtex)
   Isosorbide 5-Mononitrate 2-Beta-D-Glucuronide [extracellular space] <-> Isosorbide 5-Mononitrate 2-Beta-D-Glucuronide [periplasm]

670. Glucuronate transport in via proton symport Isosorbide 5-Mononitrate 2-Beta-D-Glucuronide, periplasmatic (ISOSORBIDE_5MN_GLCt2pp)
   proton [periplasm] + Isosorbide 5-Mononitrate 2-Beta-D-Glucuronide [periplasm] -> proton [cytosol] + Isosorbide 5-Mononitrate 2-Beta-D-Glucuronide [cytosol]

671. beta-glucuronidase reaction product export Isosorbide 5-Mononitrate, periplasmatic (ISOSORBIDE_5MNtepp)
   Isosorbide 5-Mononitrate [cytosol] -> Isosorbide 5-Mononitrate [periplasm]

672. Isosorbide 5-Mononitrate  diffusion extracellular to periplasm (ISOSORBIDE_5MNtex)
   Isosorbide 5-Mononitrate [extracellular space] <-> Isosorbide 5-Mononitrate [periplasm]

673. Ketoprofen Glucuronide diffusion extracellular to periplasm (KPROFEN_GLCtex)
   Ketoprofen Glucuronide [extracellular space] <-> Ketoprofen Glucuronide [periplasm]

674. Glucuronate transport in via proton symport Ketoprofen Glucuronide, periplasmatic (KPROFEN_GLCt2pp)
   proton [periplasm] + Ketoprofen Glucuronide [periplasm] -> proton [cytosol] + Ketoprofen Glucuronide [cytosol]

675. beta-glucuronidase reaction product export Ketoprofen (2-(3-Benzoylphenyl)Propionic Acid), periplasmatic (KPROFENtepp)
   Ketoprofen (2-(3-Benzoylphenyl)Propionic Acid) [cytosol] -> Ketoprofen (2-(3-Benzoylphenyl)Propionic Acid) [periplasm]

676. Ketoprofen (2-(3-Benzoylphenyl)Propionic Acid) diffusion extracellular to periplasm (KPROFENtex)
   Ketoprofen (2-(3-Benzoylphenyl)Propionic Acid) [extracellular space] <-> Ketoprofen (2-(3-Benzoylphenyl)Propionic Acid) [periplasm]

677. potassium diffusion extracellular to periplasm (Ktex)
   potassium [extracellular space] <-> potassium [periplasm]

678. potassium transport via uniport reversible (facilitated diffusion), periplasmatic (Kt1rpp)
   potassium [periplasm] <-> potassium [cytosol]

679. potassium proton antiporter irreversible, periplasmatic (Kt3pp)
   proton [periplasm] + potassium [cytosol] -> proton [cytosol] + potassium [periplasm]

680. Lactulose diffusion extracellular to periplasm (LACTLtex)
   Lactulose [extracellular space] <-> Lactulose [periplasm]

681. Lactulose transport via proton symport, periplasmatic (LACTLtpp)
   proton [periplasm] + Lactulose [periplasm] <-> proton [cytosol] + Lactulose [cytosol]

682. D-lactate diffusion extracellular to periplasm (LAC_Dtex)
   D-lactate [extracellular space] <-> D-lactate [periplasm]

683. D-Lactate Transport via Proton Symport, periplasmatic (D_LACt2pp)
   proton [periplasm] + D-lactate [periplasm] <-> proton [cytosol] + D-lactate [cytosol]

684. L-lactate diffusion extracellular to periplasm (LAC_Ltex)
   L-lactate [extracellular space] <-> L-lactate [periplasm]

685. L-Lactate Reversible Transport via Proton Symport, periplasmatic (L_LACt2rpp)
   proton [periplasm] + L-lactate [periplasm] <-> proton [cytosol] + L-lactate [cytosol]

686. Lactose diffusion extracellular to periplasm (LCTStex)
   Lactose [extracellular space] <-> Lactose [periplasm]

687. lactose transport via ABC system (import), periplasmatic (LCTSabcpp)
   ATP [cytosol] + Water [cytosol] + Lactose [periplasm] -> ADP [cytosol] + proton [cytosol] + Lactose [cytosol] + hydrogenphosphate [cytosol]

688. Lactose transport via proton symport, periplasmatic (LCTStpp)
   proton [periplasm] + Lactose [periplasm] <-> proton [cytosol] + Lactose [cytosol]

689. L-cysteate(1-) diffusion extracellular to periplasm (LCYSTtex)
   L-cysteate(1-) [extracellular space] <-> L-cysteate(1-) [periplasm]

690. L-cysteate transport via ABC system, periplasmatic (LCYSTabcpp)
   L-cysteate(1-) [periplasm] + ATP [cytosol] + Water [cytosol] -> L-cysteate(1-) [cytosol] + ADP [cytosol] + proton [cytosol] + hydrogenphosphate [cytosol]

691. L-leucine diffusion extracellular to periplasm (LEU_Ltex)
   L-leucine [extracellular space] <-> L-leucine [periplasm]

692. L-leucine transport via ABC system, periplasmatic (LEUabcpp)
   ATP [cytosol] + Water [cytosol] + L-leucine [periplasm] -> ADP [cytosol] + proton [cytosol] + L-leucine [cytosol] + hydrogenphosphate [cytosol]

693. L-leucine reversible transport via proton symport, periplasmatic (LEUt2rpp)
   proton [periplasm] + L-leucine [periplasm] <-> proton [cytosol] + L-leucine [cytosol]

694. beta-glucuronidase reaction product export Losartan-E3174/ losartan-M6, periplasmatic (LST4EXPtepp)
   Losartan-E3174/ losartan-M6 [cytosol] -> Losartan-E3174/ losartan-M6 [periplasm]

695. Losartan-E3174/ losartan-M6 diffusion extracellular to periplasm (LST4EXPtex)
   Losartan-E3174/ losartan-M6 [extracellular space] <-> Losartan-E3174/ losartan-M6 [periplasm]

696. Losartan-N1-glucuronide diffusion extracellular to periplasm (LSTN1GLUCtex)
   Losartan-N1-glucuronide [extracellular space] <-> Losartan-N1-glucuronide [periplasm]

697. Glucuronate transport in via proton symport Losartan-N1-glucuronide, periplasmatic (LSTN1GLUCt2pp)
   proton [periplasm] + Losartan-N1-glucuronide [periplasm] -> proton [cytosol] + Losartan-N1-glucuronide [cytosol]

698. Losartan-M4 (glucuronide derivative) diffusion extracellular to periplasm (LSTNM4tex)
   Losartan-M4 (glucuronide derivative) [extracellular space] <-> Losartan-M4 (glucuronide derivative) [periplasm]

699. Glucuronate transport in via proton symport Losartan-M4 (glucuronide derivative), periplasmatic (LSTNM4t2pp)
   proton [periplasm] + Losartan-M4 (glucuronide derivative) [periplasm] -> proton [cytosol] + Losartan-M4 (glucuronide derivative) [cytosol]

700. Losartan-N2-glucuronide / Losartan-M7 diffusion extracellular to periplasm (LSTNM7tex)
   Losartan-N2-glucuronide / Losartan-M7 [extracellular space] <-> Losartan-N2-glucuronide / Losartan-M7 [periplasm]

701. Glucuronate transport in via proton symport Losartan-N2-glucuronide / Losartan-M7, periplasmatic (LSTNM7t2pp)
   proton [periplasm] + Losartan-N2-glucuronide / Losartan-M7 [periplasm] -> proton [cytosol] + Losartan-N2-glucuronide / Losartan-M7 [cytosol]

702. beta-glucuronidase reaction product export Losartan, periplasmatic (LSTNtepp)
   Losartan [cytosol] -> Losartan [periplasm]

703. Losartan diffusion extracellular to periplasm (LSTNtex)
   Losartan [extracellular space] <-> Losartan [periplasm]

704. L-lysine diffusion extracellular to periplasm (LYS_Ltex)
   L-lysine [extracellular space] <-> L-lysine [periplasm]

705. Glycodeoxycholic Acid diffusion extracellular to periplasm (M01989tex)
   Glycodeoxycholic Acid [extracellular space] <-> Glycodeoxycholic Acid [periplasm]

706. Maltohexaose diffusion extracellular to periplasm (MALTHXtex)
   Maltohexaose [extracellular space] <-> Maltohexaose [periplasm]

707. maltohexaose transport via ABC system, periplasmatic (MALTHXabcpp)
   ATP [cytosol] + Water [cytosol] + Maltohexaose [periplasm] -> ADP [cytosol] + proton [cytosol] + Maltohexaose [cytosol] + hydrogenphosphate [cytosol]

708. maltotriose diffusion extracellular to periplasm (MALTTRtex)
   maltotriose [extracellular space] <-> maltotriose [periplasm]

709. Maltotriose transport via ABC system, periplasmatic (MALTTRabcpp), EC 3.6.3
   ATP [cytosol] + Water [cytosol] + maltotriose [periplasm] -> ADP [cytosol] + proton [cytosol] + maltotriose [cytosol] + hydrogenphosphate [cytosol]

710. Maltose diffusion extracellular to periplasm (MALTtex)
   Maltose [extracellular space] <-> Maltose [periplasm]

711. maltose transport via ABC system, periplasmatic (MALTabcpp), EC 3.6.3.19
   ATP [cytosol] + Water [cytosol] + Maltose [periplasm] -> ADP [cytosol] + proton [cytosol] + Maltose [cytosol] + hydrogenphosphate [cytosol]

712. maltose transport via PEP:Pyr PTS, periplasmatic (MALTptspp)
   Maltose [periplasm] + Phosphoenolpyruvate [cytosol] -> Maltose 6-phosphate [cytosol] + Pyruvate [cytosol]

713. (S)-malate(2-) diffusion extracellular to periplasm (MAL_Ltex)
   L-malate [extracellular space] <-> L-malate [periplasm]

714. Malate transport via proton symport (2 H), periplasmatic (MALt2_2pp)
   2 proton [periplasm] + L-malate [periplasm] -> 2 proton [cytosol] + L-malate [cytosol]

715. L-malate reversible transport via proton symport, periplasmatic (MALt2rpp)
   proton [periplasm] + L-malate [periplasm] <-> proton [cytosol] + L-malate [cytosol]

716. D-Mannose 6-phosphate diffusion extracellular to periplasm (MAN6Ptex)
   D-Mannose 6-phosphate [extracellular space] <-> D-Mannose 6-phosphate [periplasm]

717. Mannose-6-phosphate transport via phosphate antiport, periplasmatic (MAN6Pt6_2pp)
   D-Mannose 6-phosphate [periplasm] + 2 hydrogenphosphate [cytosol] -> D-Mannose 6-phosphate [cytosol] + 2 hydrogenphosphate [periplasm]

718. mannotriose (beta-1,4) diffusion extracellular to periplasm (MANTRtex)
   mannotriose (beta-1,4) [extracellular space] <-> mannotriose (beta-1,4) [periplasm]

719. mannotriose transport via ABC transporter, periplasmatic (MANTRabcpp)
   ATP [cytosol] + Water [cytosol] + mannotriose (beta-1,4) [periplasm] -> ADP [cytosol] + proton [cytosol] + mannotriose (beta-1,4) [cytosol] + hydrogenphosphate [cytosol]

720. D-Mannose diffusion extracellular to periplasm (MANtex)
   D-Mannose [extracellular space] <-> D-Mannose [periplasm]

721. mannose transport via ABC transporter, periplasmatic (MANabcpp)
   ATP [cytosol] + Water [cytosol] + D-Mannose [periplasm] -> ADP [cytosol] + proton [cytosol] + D-Mannose [cytosol] + hydrogenphosphate [cytosol]

722. D-mannose transport via PEP:Pyr PTS, periplasmatic (MANptspp)
   D-Mannose [periplasm] + Phosphoenolpyruvate [cytosol] -> D-Mannose 6-phosphate [cytosol] + Pyruvate [cytosol]

723. Midazolam-Glucuronide diffusion extracellular to periplasm (MDZGLCtex)
   Midazolam-Glucuronide [extracellular space] <-> Midazolam-Glucuronide [periplasm]

724. Glucuronate transport in via proton symport Midazolam-glucuronide, periplasmatic (MDZGLCt2pp)
   proton [periplasm] + Midazolam-Glucuronide [periplasm] -> proton [cytosol] + Midazolam-Glucuronide [cytosol]

725. Midazolam Glucuronide diffusion extracellular to periplasm (MDZ_GLCtex)
   Midazolam Glucuronide [extracellular space] <-> Midazolam Glucuronide [periplasm]

726. Glucuronate transport in via proton symport Midazolam Glucuronide, periplasmatic (MDZ_GLCt2pp)
   proton [periplasm] + Midazolam Glucuronide [periplasm] -> proton [cytosol] + Midazolam Glucuronide [cytosol]

727. beta-glucuronidase reaction product export Midazolam, periplasmatic (MDZtepp)
   Midazolam [cytosol] -> Midazolam [periplasm]

728. Midazolam diffusion extracellular to periplasm (MDZtex)
   Midazolam [extracellular space] <-> Midazolam [periplasm]

729. methanol diffusion extracellular to periplasm (MEOHtex)
   methanol [extracellular space] <-> methanol [periplasm]

730. Methanol Diffusion, periplasmatic (MEOHt2pp)
   methanol [periplasm] <-> methanol [cytosol]

731. L-methionyl-L-alanine diffusion extracellular to periplasm (METALAtex)
   L-methionyl-L-alanine [extracellular space] <-> L-methionyl-L-alanine [periplasm]

732. L-methionyl-L-alanine transport via ABC system, periplasmatic (METALAabcpp)
   ATP [cytosol] + Water [cytosol] + L-methionyl-L-alanine [periplasm] -> ADP [cytosol] + proton [cytosol] + L-methionyl-L-alanine [cytosol] + hydrogenphosphate [cytosol]

733. L-methionine-R-sulfoxide diffusion extracellular to periplasm (METSOX_R_Ltex)
   L-methionine-R-sulfoxide [extracellular space] <-> L-methionine-R-sulfoxide [periplasm]

734. L-methionine R-oxide transport via ABC system, periplasmatic (METSOX2abcpp)
   ATP [cytosol] + Water [cytosol] + L-methionine-R-sulfoxide [periplasm] -> ADP [cytosol] + proton [cytosol] + L-methionine-R-sulfoxide [cytosol] + hydrogenphosphate [cytosol]

735. L-Methionine Sulfoxide diffusion extracellular to periplasm (METSOX_S_Ltex)
   L-Methionine Sulfoxide [extracellular space] <-> L-Methionine Sulfoxide [periplasm]

736. L-methionine S-oxide transport via ABC system, periplasmatic (METSOX1abcpp)
   ATP [cytosol] + Water [cytosol] + L-Methionine Sulfoxide [periplasm] -> ADP [cytosol] + proton [cytosol] + L-Methionine Sulfoxide [cytosol] + hydrogenphosphate [cytosol]

737. D-Methionine diffusion extracellular to periplasm (MET_Dtex)
   D-Methionine [extracellular space] <-> D-Methionine [periplasm]

738. D-methionine transport via ABC system, periplasmatic (METDabcpp)
   ATP [cytosol] + Water [cytosol] + D-Methionine [periplasm] -> ADP [cytosol] + proton [cytosol] + D-Methionine [cytosol] + hydrogenphosphate [cytosol]

739. L-methionine diffusion extracellular to periplasm (MET_Ltex)
   L-methionine [extracellular space] <-> L-methionine [periplasm]

740. L-methionine transport via ABC system, periplasmatic (METabcpp)
   ATP [cytosol] + Water [cytosol] + L-methionine [periplasm] -> ADP [cytosol] + proton [cytosol] + L-methionine [cytosol] + hydrogenphosphate [cytosol]

741. magnesium diffusion extracellular to periplasm (MG2tex)
   magnesium [extracellular space] <-> magnesium [periplasm]

742. magnesium transport via ABC system, periplasmatic (MG2abcpp)
   ATP [cytosol] + Water [cytosol] + magnesium [periplasm] -> ADP [cytosol] + proton [cytosol] + magnesium [cytosol] + hydrogenphosphate [cytosol]

743. magnesium transport in/out via permease (no H+), periplasmatic (MGt5pp)
   magnesium [cytosol] <-> magnesium [periplasm]

744. Misonidazole Glucuronide diffusion extracellular to periplasm (MISO_GLCtex)
   Misonidazole Glucuronide [extracellular space] <-> Misonidazole Glucuronide [periplasm]

745. Glucuronate transport in via proton symport Misonidazole Glucuronide, periplasmatic (MISO_GLCt2pp)
   proton [periplasm] + Misonidazole Glucuronide [periplasm] -> proton [cytosol] + Misonidazole Glucuronide [cytosol]

746. beta-glucuronidase reaction product export Misonidazole, periplasmatic (MISOtepp)
   Misonidazole [cytosol] -> Misonidazole [periplasm]

747. Misonidazole diffusion extracellular to periplasm (MISOtex)
   Misonidazole [extracellular space] <-> Misonidazole [periplasm]

748. Menaquinone Secretion/ Uptake (Menaquinone 8), periplasmatic (MK8tpp)
   Menaquinone 8 [cytosol] <-> Menaquinone 8 [periplasm]

749. Menaquinone 8 diffusion extracellular to periplasm (MQN8tex)
   Menaquinone 8 [extracellular space] <-> Menaquinone 8 [periplasm]

750. Mn2+ diffusion extracellular to periplasm (MN2tex)
   Mn2+ [extracellular space] <-> Mn2+ [periplasm]

751. manganese transport in via proton symport, periplasmatic (MNt2pp)
   proton [periplasm] + Mn2+ [periplasm] -> proton [cytosol] + Mn2+ [cytosol]

752. D-Mannitol diffusion extracellular to periplasm (MNLtex)
   D-Mannitol [extracellular space] <-> D-Mannitol [periplasm]

753. mannitol transport via PEP:Pyr PTS, periplasmatic (MNLptspp)
   D-Mannitol [periplasm] + Phosphoenolpyruvate [cytosol] -> D-Mannitol 1-phosphate [cytosol] + Pyruvate [cytosol]

754. 3-(n-Morpholino)Propanesulfonic Acid diffusion extracellular to periplasm (MOPStex)
   3-(n-Morpholino)Propanesulfonic Acid [extracellular space] <-> 3-(n-Morpholino)Propanesulfonic Acid [periplasm]

755. MOPS transport via ABC system, periplasmatic (MOPSabcpp)
   ATP [cytosol] + Water [cytosol] + 3-(n-Morpholino)Propanesulfonic Acid [periplasm] -> ADP [cytosol] + proton [cytosol] + 3-(n-Morpholino)Propanesulfonic Acid [cytosol] + hydrogenphosphate [cytosol]

756. Menaquinone 7 secretion, periplasmatic (MQN7tepp)
   Menaquinone 7 [cytosol] -> Menaquinone 7 [periplasm]

757. Menaquinone 7 diffusion extracellular to periplasm (MQN7tex)
   Menaquinone 7 [extracellular space] <-> Menaquinone 7 [periplasm]

758. Morphine 3-Glucuronide diffusion extracellular to periplasm (MRPHN_3GLCtex)
   Morphine 3-Glucuronide [extracellular space] <-> Morphine 3-Glucuronide [periplasm]